A KEGG organism pathway
Organism: Pseudomonas antarctica (Prokaryotes > Bacteria > other Gammaproteobacteria > Pseudomonas) (part 10 of 10)
Derived from the reference map by orthology, which does not show that the pathway is active here.

[Further reactions]
  2-Keto-D-gluconic acid <=> D-Gluconic acid. D-Gluconic acid + FAD <=> 2-Keto-D-gluconic acid + FADH2 (R01741, EC 1.1.99.3). Catalysed by gluconate 2-dehydrogenase alpha chain: A7J50_0053; gluconate 2-dehydrogenase gamma chain: A7J50_0052.
  O-Acetyl-L-homoserine <=> L-Homoserine. Acetyl-CoA + L-Homoserine <=> CoA + O-Acetyl-L-homoserine (R01776, EC 2.3.1.31). Catalysed by homoserine O-acetyltransferase/O-succinyltransferase: A7J50_5497.
  Quinate <=> 3-Dehydroquinate. Quinate + NAD+ <=> 3-Dehydroquinate + NADH + H+ (R01872, EC 1.1.1.24). Catalysed by quinate/shikimate dehydrogenase (NAD+): A7J50_5080.
  Quinate <=> 3-Dehydroquinate. Quinate + PQQ <=> PQQH2 + 3-Dehydroquinate (R01873, EC 1.1.5.8). Catalysed by quinate dehydrogenase (quinone): A7J50_3366, A7J50_3967.
  O-Acetyl-L-homoserine <=> L-Homocysteine. O-Acetyl-L-homoserine + Thiosulfate + Thioredoxin + H+ <=> L-Homocysteine + Sulfite + Thioredoxin disulfide + Acetate (R02026). Catalysed by O-acetylhomoserine (thiol)-lyase: A7J50_0444.
  Imidazole-4-acetaldehyde <=> Imidazole-4-acetate. Imidazole-4-acetaldehyde + NAD+ + H2O <=> Imidazole-4-acetate + NADH + H+ (R04065, EC 1.2.1.3). Catalysed by aldehyde dehydrogenase (NAD+): A7J50_2074.
  N-Methylhistamine <=> Methylimidazole acetaldehyde. N-Methylhistamine + H2O + Oxygen <=> Methylimidazole acetaldehyde + Ammonia + Hydrogen peroxide (R04674, EC 1.4.3.4). Catalysed by monoamine oxidase: A7J50_3729.
  Mannitol <=> D-Mannitol 1-phosphate. D-Mannitol 1-phosphate + H2O <=> Mannitol + Orthophosphate (R02167, EC 3.1.3.22). Catalysed by mannitol-1-/sugar-/sorbitol-6-phosphatase: A7J50_3848.
  (S)-Lactaldehyde <=> (S)-Lactate. (S)-Lactaldehyde + NAD+ + H2O <=> (S)-Lactate + NADH + H+ (R01446, EC 1.2.1.22). Catalysed by lactaldehyde dehydrogenase / glycolaldehyde dehydrogenase: A7J50_2678.
  Nicotinamide-beta-riboside <=> Nicotinamide D-ribonucleotide. Nicotinamide D-ribonucleotide + H2O <=> Nicotinamide-beta-riboside + Orthophosphate (R02323, EC 3.1.3.5). Catalysed by 5'-nucleotidase: A7J50_1859; 5'/3'-nucleotidase: A7J50_1435.
  Nicotinamide D-ribonucleotide <=> NAD+. NAD+ + H2O <=> AMP + Nicotinamide D-ribonucleotide (R00103, EC 3.6.1.22, 3.6.1.9). Catalysed by NAD+ diphosphatase: A7J50_2658; nucleoside triphosphate diphosphatase: A7J50_4186.
  Nicotinamide D-ribonucleotide <=> NAD+. ATP + Nicotinamide D-ribonucleotide <=> Diphosphate + NAD+ (R00137, EC 2.7.7.18). Catalysed by nicotinate-nucleotide adenylyltransferase: A7J50_5142.
  Nicotinamide D-ribonucleotide <=> Nicotinate D-ribonucleotide. Nicotinamide D-ribonucleotide + H2O <=> Nicotinate D-ribonucleotide + Ammonia (R02322, EC 3.5.1.42). Catalysed by nicotinamide-nucleotide amidase: A7J50_1241.
  Deoxyuridine <=> dUMP. dUMP + H2O <=> Deoxyuridine + Orthophosphate (R02102, EC 3.1.3.5). Catalysed by 5'-nucleotidase: A7J50_1859; 5'/3'-nucleotidase: A7J50_1435.
  (R)-S-Lactoylglutathione <=> Methylglyoxal. (R)-S-Lactoylglutathione <=> Glutathione + Methylglyoxal (R02530, EC 4.4.1.5). Catalysed by lactoylglutathione lyase: A7J50_1618, A7J50_3018.
  2-Keto-D-gluconic acid <=> 6-Phospho-2-dehydro-D-gluconate. ATP + 2-Keto-D-gluconic acid <=> ADP + 6-Phospho-2-dehydro-D-gluconate (R02658, EC 2.7.1.13). Catalysed by dehydrogluconokinase: A7J50_2585.
  6-Phospho-2-dehydro-D-gluconate <=> 6-Phospho-D-gluconate. 6-Phospho-D-gluconate + NAD+ <=> 6-Phospho-2-dehydro-D-gluconate + NADH + H+ (R02032, EC 1.1.1.43). Catalysed by phosphogluconate 2-dehydrogenase: A7J50_2583.
  6-Phospho-2-dehydro-D-gluconate <=> 6-Phospho-D-gluconate. 6-Phospho-D-gluconate + NADP+ <=> 6-Phospho-2-dehydro-D-gluconate + NADPH + H+ (R02034, EC 1.1.1.43). Catalysed by phosphogluconate 2-dehydrogenase: A7J50_2583.
  beta-D-Fructose 6-phosphate <=> alpha-D-Glucose 6-phosphate. alpha-D-Glucose 6-phosphate <=> beta-D-Fructose 6-phosphate (R02740, EC 5.3.1.9). Catalysed by glucose-6-phosphate isomerase: A7J50_4990.
  2-Deoxy-D-ribose 5-phosphate <=> D-Glyceraldehyde 3-phosphate. 2-Deoxy-D-ribose 5-phosphate <=> D-Glyceraldehyde 3-phosphate + Acetaldehyde (R01066, EC 4.1.2.4). Catalysed by deoxyribose-phosphate aldolase: A7J50_2954.
  2-Deoxy-D-ribose 5-phosphate <=> Deoxyribose. 2-Deoxy-D-ribose 5-phosphate + ADP <=> Deoxyribose + ATP (R02750, EC 2.7.1.15, 2.7.1.229). Catalysed by ribokinase: A7J50_2958, A7J50_3835.
  3-Oxoacyl-[acyl-carrier protein] <=> (3R)-3-Hydroxyacyl-[acyl-carrier protein]. (3R)-3-Hydroxyacyl-[acyl-carrier protein] + NADP+ <=> 3-Oxoacyl-[acyl-carrier protein] + NADPH + H+ (R02767, EC 1.1.1.100). Catalysed by 3-oxoacyl-[acyl-carrier protein] reductase: A7J50_0410, A7J50_0636, A7J50_1082, A7J50_1083, A7J50_2579, A7J50_3691, A7J50_4345, A7J50_4470.
  (3R)-3-Hydroxyacyl-[acyl-carrier protein] <=> trans-2,3-Dehydroacyl-[acyl-carrier protein]. (3R)-3-Hydroxyacyl-[acyl-carrier protein] <=> trans-2,3-Dehydroacyl-[acyl-carrier protein] + H2O (R10208, EC 4.2.1.59). Catalysed by 3-hydroxyacyl-[acyl-carrier protein] dehydratase / trans-2-decenoyl-[acyl-carrier protein] isomerase: A7J50_1971; 3-hydroxyacyl-[acyl-carrier-protein] dehydratase: A7J50_1418.
  UDP-N-acetylmuramoyl-L-alanine <=> UDP-N-acetylmuramoyl-L-alanyl-D-glutamate. ATP + UDP-N-acetylmuramoyl-L-alanine + D-Glutamate <=> ADP + Orthophosphate + UDP-N-acetylmuramoyl-L-alanyl-D-glutamate (R02783, EC 6.3.2.9). Catalysed by UDP-N-acetylmuramoylalanine--D-glutamate ligase: A7J50_0945.
  UDP-N-acetylmuramoyl-L-alanyl-gamma-D-glutamyl-L-lysine <=> UDPMurNAc(oyl-L-Ala-D-gamma-Glu-L-Lys-D-Ala-D-Ala). ATP + UDP-N-acetylmuramoyl-L-alanyl-gamma-D-glutamyl-L-lysine + D-Alanyl-D-alanine <=> ADP + Orthophosphate + UDPMurNAc(oyl-L-Ala-D-gamma-Glu-L-Lys-D-Ala-D-Ala) (R04573, EC 6.3.2.10). Catalysed by UDP-N-acetylmuramoyl-tripeptide--D-alanyl-D-alanine ligase: A7J50_0943.
  UDPMurNAc(oyl-L-Ala-D-gamma-Glu-L-Lys-D-Ala-D-Ala) <=> MurAc(oyl-L-Ala-D-gamma-Glu-L-Lys-D-Ala-D-Ala)-diphospho-undecaprenol. UDPMurNAc(oyl-L-Ala-D-gamma-Glu-L-Lys-D-Ala-D-Ala) + di-trans,poly-cis-Undecaprenyl phosphate <=> UMP + MurAc(oyl-L-Ala-D-gamma-Glu-L-Lys-D-Ala-D-Ala)-diphospho-undecaprenol (R05629, EC 2.7.8.13). Catalysed by phospho-N-acetylmuramoyl-pentapeptide-transferase: A7J50_0944.
  MurAc(oyl-L-Ala-D-gamma-Glu-L-Lys-D-Ala-D-Ala)-diphospho-undecaprenol <=> Undecaprenyl-diphospho-N-acetylmuramoyl-(N-acetylglucosamine)-L-alanyl-gamma-D-glutamyl-L-lysyl-D-alanyl-D-alanine. MurAc(oyl-L-Ala-D-gamma-Glu-L-Lys-D-Ala-D-Ala)-diphospho-undecaprenol + UDP-N-acetyl-alpha-D-glucosamine <=> Undecaprenyl-diphospho-N-acetylmuramoyl-(N-acetylglucosamine)-L-alanyl-gamma-D-glutamyl-L-lysyl-D-alanyl-D-alanine + UDP (R05662, EC 2.4.1.227). Catalysed by UDP-N-acetylglucosamine--N-acetylmuramyl-(pentapeptide) pyrophosphoryl-undecaprenol N-acetylglucosamine transferase: A7J50_0947.
  XTP <=> Xanthosine 5'-phosphate. XTP + H2O <=> Xanthosine 5'-phosphate + Diphosphate (R02720, EC 3.6.1.66). Catalysed by XTP/dITP diphosphohydrolase: A7J50_5500.
  5-Hydroxyindoleacetaldehyde <=> Serotonin. Serotonin + H2O + Oxygen <=> 5-Hydroxyindoleacetaldehyde + Ammonia + Hydrogen peroxide (R02908, EC 1.4.3.4). Catalysed by monoamine oxidase: A7J50_3729.
  Pantetheine <=> Pantetheine 4'-phosphate. ATP + Pantetheine <=> ADP + Pantetheine 4'-phosphate (R02971, EC 2.7.1.33). Catalysed by type III pantothenate kinase: A7J50_5265.
  UDP-N-acetylmuramoyl-L-alanine <=> UDP-N-acetylmuramate. ATP + UDP-N-acetylmuramate + L-Alanine <=> ADP + Orthophosphate + UDP-N-acetylmuramoyl-L-alanine (R03193, EC 6.3.2.8). Catalysed by UDP-N-acetylmuramate--alanine ligase: A7J50_0948.
  4-Trimethylammoniobutanal <=> 4-Trimethylammoniobutanoate. 4-Trimethylammoniobutanal + NAD+ + H2O <=> 4-Trimethylammoniobutanoate + NADH + H+ (R03283, EC 1.2.1.3). Catalysed by aldehyde dehydrogenase (NAD+): A7J50_2074.
  4-Trimethylammoniobutanoate <=> Carnitine. 4-Trimethylammoniobutanoate + 2-Oxoglutarate + Oxygen <=> Carnitine + Succinate + CO2 (R02397, EC 1.14.11.1). Catalysed by gamma-butyrobetaine dioxygenase: A7J50_5402.
  2-Carboxy-2,5-dihydro-5-oxofuran-2-acetate <=> 3-Carboxy-cis,cis-muconate (R03307, EC 5.5.1.2). Catalysed by 3-carboxy-cis,cis-muconate cycloisomerase: A7J50_1509.
  3-Carboxy-cis,cis-muconate <=> 3,4-Dihydroxybenzoate. 3,4-Dihydroxybenzoate + Oxygen <=> 3-Carboxy-cis,cis-muconate (R01631, EC 1.13.11.3). Catalysed by protocatechuate 3,4-dioxygenase, alpha subunit: A7J50_1507; protocatechuate 3,4-dioxygenase, beta subunit: A7J50_1506.
  2-Carboxy-2,5-dihydro-5-oxofuran-2-acetate <=> 2-Oxo-2,3-dihydrofuran-5-acetate. 2-Carboxy-2,5-dihydro-5-oxofuran-2-acetate <=> 2-Oxo-2,3-dihydrofuran-5-acetate + CO2 (R03470, EC 4.1.1.44). Catalysed by 4-carboxymuconolactone decarboxylase: A7J50_0861, A7J50_1511, A7J50_2885.
  3'-AMP <=> Adenosine. 3'-AMP + H2O <=> Adenosine + Orthophosphate (R01562, EC 3.1.3.6). Catalysed by 5'/3'-nucleotidase: A7J50_1435.
  3'-UMP <=> Uridine. 3'-UMP + H2O <=> Uridine + Orthophosphate (R01877, EC 3.1.3.6). Catalysed by 5'/3'-nucleotidase: A7J50_1435.
  Cyanate <=> Carbamate. Cyanate + H+ + HCO3- <=> CO2 + Carbamate (R03546, EC 4.2.1.104). Catalysed by cyanate lyase: A7J50_3952.
  Carbamate <=> Carbamoyl phosphate. ATP + Carbamate <=> ADP + Carbamoyl phosphate (R01395, EC 2.7.2.2, 6.3.5.5). Catalysed by carbamate kinase: A7J50_4655; carbamoyl-phosphate synthase large subunit: A7J50_5011.
  D-Allose 6-phosphate <=> D-Allulose 6-phosphate (R09030, EC 5.3.1.6). Catalysed by ribose 5-phosphate isomerase B: A7J50_2374.
  Hydrogen selenide <=> Selenophosphoric acid. ATP + Hydrogen selenide + H2O <=> AMP + Selenophosphoric acid + Orthophosphate (R03595, EC 2.7.9.3). Catalysed by selenide, water dikinase: A7J50_2140.
  Glutaminyl-tRNA <=> L-Glutamine. ATP + L-Glutamine + tRNA(Gln) <=> AMP + Diphosphate + Glutaminyl-tRNA (R03652, EC 6.1.1.18). Catalysed by glutaminyl-tRNA synthetase: A7J50_3532.
  Aminoacetone <=> Methylglyoxal. Aminoacetone + H2O + Oxygen <=> Methylglyoxal + Ammonia + Hydrogen peroxide (R02529, EC 1.4.3.4). Catalysed by monoamine oxidase: A7J50_3729.
  Phylloquinone <=> Phylloquinol. Phylloquinone + NADH + H+ <=> Phylloquinol + NAD+ (R03816, EC 1.6.5.2). Catalysed by NAD(P)H dehydrogenase (quinone): A7J50_2202, A7J50_2650, A7J50_5181; NAD(P)H dehydrogenase (quinone): A7J50_3418.
  Glutaminyl-tRNA <=> L-Glutamyl-tRNA(Gln). Glutaminyl-tRNA + L-Glutamate + Orthophosphate + ADP <=> L-Glutamyl-tRNA(Gln) + L-Glutamine + ATP + H2O (R03905, EC 6.3.5.7). Catalysed by aspartyl-tRNA(Asn)/glutamyl-tRNA(Gln) amidotransferase subunit A: A7J50_0865, A7J50_1079, A7J50_3648; aspartyl-tRNA(Asn)/glutamyl-tRNA(Gln) amidotransferase subunit B: A7J50_0864; aspartyl-tRNA(Asn)/glutamyl-tRNA(Gln) amidotransferase subunit C: A7J50_0866.
  3'-CMP <=> Cytidine. 3'-CMP + H2O <=> Cytidine + Orthophosphate (R02370, EC 3.1.3.6). Catalysed by 5'/3'-nucleotidase: A7J50_1435.
  2-Hydroxyglutarate <=> 2-Hydroxyglutaryl-CoA. Acetyl-CoA + 2-Hydroxyglutarate <=> Acetate + 2-Hydroxyglutaryl-CoA (R04000, EC 2.8.3.12). Catalysed by glutaconate CoA-transferase, subunit A: A7J50_1503; glutaconate CoA-transferase, subunit B: A7J50_1504.
  3-Hydroxyisovaleryl-CoA <=> 3-Methylcrotonyl-CoA. 3-Hydroxyisovaleryl-CoA <=> 3-Methylcrotonyl-CoA + H2O (R04137, EC 4.2.1.17). Catalysed by enoyl-CoA hydratase: A7J50_2975; 3-hydroxyacyl-CoA dehydrogenase / enoyl-CoA hydratase / 3-hydroxybutyryl-CoA epimerase: A7J50_4424; 3-hydroxyacyl-CoA dehydrogenase / enoyl-CoA hydratase / 3-hydroxybutyryl-CoA epimerase / enoyl-CoA isomerase: A7J50_1678.
  2-Aminoethylphosphonate <=> Phosphonoacetaldehyde. 2-Aminoethylphosphonate + Pyruvate <=> Phosphonoacetaldehyde + L-Alanine (R04152, EC 2.6.1.37). Catalysed by 2-aminoethylphosphonate-pyruvate transaminase: A7J50_3572.
  (2S,3S)-3-Hydroxy-2-methylbutanoyl-CoA <=> 2-Methylacetoacetyl-CoA. (2S,3S)-3-Hydroxy-2-methylbutanoyl-CoA + NAD+ <=> 2-Methylacetoacetyl-CoA + NADH + H+ (R04203, EC 1.1.1.35). Catalysed by 3-hydroxyacyl-CoA dehydrogenase / enoyl-CoA hydratase / 3-hydroxybutyryl-CoA epimerase: A7J50_4424; 3-hydroxyacyl-CoA dehydrogenase / enoyl-CoA hydratase / 3-hydroxybutyryl-CoA epimerase / enoyl-CoA isomerase: A7J50_1678.
  (2S,3S)-3-Hydroxy-2-methylbutanoyl-CoA <=> 2-Methylbut-2-enoyl-CoA. (2S,3S)-3-Hydroxy-2-methylbutanoyl-CoA <=> 2-Methylbut-2-enoyl-CoA + H2O (R04204, EC 4.2.1.17). Catalysed by enoyl-CoA hydratase: A7J50_2975; 3-hydroxyacyl-CoA dehydrogenase / enoyl-CoA hydratase / 3-hydroxybutyryl-CoA epimerase: A7J50_4424; 3-hydroxyacyl-CoA dehydrogenase / enoyl-CoA hydratase / 3-hydroxybutyryl-CoA epimerase / enoyl-CoA isomerase: A7J50_1678.
  2-Methylbut-2-enoyl-CoA <=> (S)-2-Methylbutanoyl-CoA. (S)-2-Methylbutanoyl-CoA + Acceptor <=> 2-Methylbut-2-enoyl-CoA + Reduced acceptor (R03172, EC 1.3.8.1, 1.3.8.7). Catalysed by butyryl-CoA dehydrogenase: A7J50_2976; acyl-CoA dehydrogenase: A7J50_2198, A7J50_3544, A7J50_4268.
  5-Hydroxyindoleacetaldehyde <=> 5-Hydroxyindoleacetate. 5-Hydroxyindoleacetaldehyde + NAD+ + H2O <=> 5-Hydroxyindoleacetate + H+ + NADH (R04903, EC 1.2.1.3). Catalysed by aldehyde dehydrogenase (NAD+): A7J50_2074.
  5-Hydroxykynurenamine <=> 4,6-Dihydroxyquinoline. 5-Hydroxykynurenamine + H2O + Oxygen <=> 4,6-Dihydroxyquinoline + Ammonia + Hydrogen peroxide + H2O (R04908, EC 1.4.3.4). Catalysed by monoamine oxidase: A7J50_3729.
  Se-Methyl-L-selenocysteine <=> Methaneselenol. Se-Methyl-L-selenocysteine + H2O <=> Pyruvate + Ammonia + Methaneselenol (R09366, EC 4.4.1.1). Catalysed by cystathionine gamma-lyase: A7J50_3130.
  L-Selenocystathionine <=> Selenohomocysteine. L-Selenocystathionine + H2O <=> Selenohomocysteine + Ammonia + Pyruvate (R04941, EC 4.4.1.13). Catalysed by cysteine-S-conjugate beta-lyase: A7J50_2710; cysteine-S-conjugate beta-lyase: A7J50_2695.
  Selenohomocysteine <=> L-Selenomethionine. Selenohomocysteine + 5-Methyltetrahydropteroyltri-L-glutamate <=> L-Selenomethionine + Tetrahydropteroyltri-L-glutamate (R09365, EC 2.1.1.13, 2.1.1.14). Catalysed by 5-methyltetrahydrofolate--homocysteine methyltransferase: A7J50_2427; 5-methyltetrahydropteroyltriglutamate--homocysteine methyltransferase: A7J50_2527.
  L-Selenomethionine <=> Methaneselenol. L-Selenomethionine + H2O <=> Methaneselenol + Ammonia + 2-Oxobutanoate (R04770, EC 4.4.1.1, 4.4.1.11). Catalysed by cystathionine gamma-lyase: A7J50_3130; methionine-gamma-lyase: A7J50_2443.
  L-Selenomethionine <=> Selenomethionyl-tRNA(Met). ATP + L-Selenomethionine + tRNA(Met) <=> AMP + Diphosphate + Selenomethionyl-tRNA(Met) (R04773, EC 6.1.1.10). Catalysed by methionyl-tRNA synthetase: A7J50_1159.
  Guanosine 3'-phosphate <=> Guanosine. Guanosine 3'-phosphate + H2O <=> Guanosine + Orthophosphate (R02148, EC 3.1.3.6). Catalysed by 5'/3'-nucleotidase: A7J50_1435.
  trans-3-Chloroacrylic acid <=> trans-3-Chloroallyl aldehyde. trans-3-Chloroallyl aldehyde + H2O <=> trans-3-Chloroacrylic acid + 2 H+ (R05237, EC 1.2.1.3). Catalysed by aldehyde dehydrogenase (NAD+): A7J50_2074.
  trans-3-Chloroallyl aldehyde <=> trans-3-Chloro-2-propene-1-ol. trans-3-Chloro-2-propene-1-ol + NAD+ <=> trans-3-Chloroallyl aldehyde + NADH + H+ (R05233, EC 1.1.1.1). Catalysed by S-(hydroxymethyl)glutathione dehydrogenase / alcohol dehydrogenase: A7J50_1431; alcohol dehydrogenase, propanol-preferring: A7J50_2941, A7J50_2943; alcohol dehydrogenase: A7J50_1542.
  cis-3-Chloroacrylic acid <=> cis-3-Chloroallyl aldehyde. cis-3-Chloroallyl aldehyde + H2O <=> cis-3-Chloroacrylic acid + 2 H+ (R05238, EC 1.2.1.3). Catalysed by aldehyde dehydrogenase (NAD+): A7J50_2074.
  cis-3-Chloroallyl aldehyde <=> cis-3-Chloro-2-propene-1-ol. cis-3-Chloro-2-propene-1-ol + NAD+ <=> cis-3-Chloroallyl aldehyde + NADH + H+ (R05234, EC 1.1.1.1). Catalysed by S-(hydroxymethyl)glutathione dehydrogenase / alcohol dehydrogenase: A7J50_1431; alcohol dehydrogenase, propanol-preferring: A7J50_2941, A7J50_2943; alcohol dehydrogenase: A7J50_1542.
  Chloroacetic acid <=> Chloroacetaldehyde. Chloroacetaldehyde + NAD+ + H2O <=> Chloroacetic acid + NADH + H+ (R05286, EC 1.2.1.3). Catalysed by aldehyde dehydrogenase (NAD+): A7J50_2074.
  Chloroacetic acid <=> Glycolate. Chloroacetic acid + H2O <=> Glycolate + Hydrochloric acid (R05287, EC 3.8.1.3). Catalysed by haloacetate dehalogenase: A7J50_2054.
  cis-2-Chloro-4-carboxymethylenebut-2-en-1,4-olide <=> 2-Chloromaleylacetate. cis-2-Chloro-4-carboxymethylenebut-2-en-1,4-olide + H2O <=> 2-Chloromaleylacetate (R05511, EC 3.1.1.45). Catalysed by carboxymethylenebutenolidase: A7J50_3170, A7J50_6018.
  D-Galactarate <=> 5-Dehydro-4-deoxy-D-glucarate. D-Galactarate <=> 5-Dehydro-4-deoxy-D-glucarate + H2O (R05608, EC 4.2.1.42). Catalysed by galactarate dehydratase: A7J50_0859.
  Cobalt-precorrin 3 <=> Cobalt-precorrin 4. Cobalt-precorrin 3 + S-Adenosyl-L-methionine <=> Cobalt-precorrin 4 + S-Adenosyl-L-homocysteine (R05809, EC 2.1.1.131). Catalysed by cobalt-precorrin 5A hydrolase / cobalt-factor III methyltransferase / precorrin-3B C17-methyltransferase: A7J50_0589.
  L-Allothreonine <=> Glycine. L-Allothreonine <=> Glycine + Acetaldehyde (R06171, EC 4.1.2.48). Catalysed by threonine aldolase: A7J50_4512, A7J50_5382.
  4-Fluorocatechol <=> 3-Fluoro-cis,cis-muconate. 4-Fluorocatechol + Oxygen <=> 3-Fluoro-cis,cis-muconate (R08115, EC 1.13.11.1). Catalysed by catechol 1,2-dioxygenase: A7J50_4935.
  3-Fluoro-cis,cis-muconate <=> 4-Fluoromuconolactone (R08116, EC 5.5.1.1). Catalysed by muconate cycloisomerase: A7J50_4937.
  4-Fluoromuconolactone <=> 2-Maleylacetate. 4-Fluoromuconolactone + H2O <=> 2-Maleylacetate + Hydrofluoric acid (R08121, EC 3.1.1.45). Catalysed by carboxymethylenebutenolidase: A7J50_3170, A7J50_6018.
  Ethanol <=> Acetaldehyde. Ethanol + Ubiquinone <=> Acetaldehyde + Ubiquinol (R09479, EC 1.1.5.5). Catalysed by alcohol dehydrogenase (quinone), cytochrome c subunit: A7J50_0054, A7J50_2233.
  FADH2 <=> FAD. FADH2 + NAD+ <=> FAD + NADH + H+ (R09748, EC 1.5.1.36). Catalysed by 4-hydroxyphenylacetate 3-hydroxylase, reductase component: A7J50_3696.
  Reduced riboflavin <=> Riboflavin. Reduced riboflavin + NAD+ <=> Riboflavin + NADH + H+ (R09750, EC 1.5.1.36). Catalysed by 4-hydroxyphenylacetate 3-hydroxylase, reductase component: A7J50_3696.
  1D-chiro-Inositol <=> 1-Keto-D-chiro-inositol. 1D-chiro-Inositol + NAD+ <=> 1-Keto-D-chiro-inositol + NADH + H+ (R09951, EC 1.1.1.369). Catalysed by myo-inositol 2-dehydrogenase / D-chiro-inositol 1-dehydrogenase: A7J50_2471.
  1-Keto-D-chiro-inositol <=> 2,4,6/3,5-Pentahydroxycyclohexanone (R09952, EC 5.3.99.11). Catalysed by 2-keto-myo-inositol isomerase: A7J50_2469.
  Linamarin <=> Acetone cyanohydrin. Linamarin + H2O <=> Acetone cyanohydrin + beta-D-Glucose (R10040, EC 3.2.1.21). Catalysed by beta-glucosidase: A7J50_1529.
  (2-Amino-1-hydroxyethyl)phosphonate <=> Glycine. (2-Amino-1-hydroxyethyl)phosphonate + Oxygen <=> Glycine + Orthophosphate (R10722, EC 1.13.11.78). Catalysed by 2-amino-1-hydroxyethylphosphonate dioxygenase (glycine-forming): A7J50_5534.
  (S)-2-Aminobutanoate <=> 2-Oxobutanoate. (S)-2-Aminobutanoate + 2-Oxoglutarate <=> 2-Oxobutanoate + L-Glutamate (R10991, EC 2.6.1.42). Catalysed by branched-chain amino acid aminotransferase: A7J50_3623.
  (S)-2-Aminobutanoate <=> gamma-L-Glutamyl-L-2-aminobutyrate. ATP + L-Glutamate + (S)-2-Aminobutanoate <=> ADP + Orthophosphate + gamma-L-Glutamyl-L-2-aminobutyrate (R10993, EC 6.3.2.2). Catalysed by glutamate---cysteine ligase: A7J50_0247.
  gamma-L-Glutamyl-L-2-aminobutyrate <=> Ophthalmate. ATP + gamma-L-Glutamyl-L-2-aminobutyrate + Glycine <=> ADP + Orthophosphate + Ophthalmate (R10994, EC 6.3.2.3). Catalysed by glutathione synthase: A7J50_5484.
  Acyl-[acyl-carrier protein] <=> Acyl phosphate. Acyl-[acyl-carrier protein] + Orthophosphate <=> Acyl phosphate + Acyl-carrier protein (R12240, EC 2.3.1.274). Catalysed by phosphate acyltransferase: A7J50_4472.
  Daidzin <=> Daidzein. Daidzin + H2O <=> Daidzein + beta-D-Glucose (R13051, EC 3.2.1.21). Catalysed by beta-glucosidase: A7J50_1529.
  2-Aminoethylphosphonate <=> Phosphonoacetaldehyde. 2-Aminoethylphosphonate + Oxygen + H2O <=> Phosphonoacetaldehyde + Ammonia + Hydrogen peroxide (R13389, EC 1.5.3.27). Catalysed by 2-(methylaminoethyl)phosphonate oxidase: A7J50_5535.
  Acyl-[acyl-carrier protein] + Malonyl-[acyl-carrier protein] <=> 3-Oxoacyl-[acyl-carrier protein] + CO2 + Acyl-carrier protein (R02768, EC 2.3.1.179, 2.3.1.41). Catalysed by 3-oxoacyl-[acyl-carrier-protein] synthase I: A7J50_0412, A7J50_1970; 3-oxoacyl-[acyl-carrier-protein] synthase II: A7J50_0409, A7J50_4468.

[Other genes on the map]
  A7J50_4251: Cytochrome c oxidase, cbb3-type, subunit I [K00404; EC 7.1.1.9]
  A7J50_4255: Cbb3-type cytochrome c oxidase subunit I [K00404; EC 7.1.1.9]
  A7J50_4252: peptidase S41 [K00405]
  A7J50_4256: Cytochrome c oxidase, cbb3-type, subunit II [K00405]
  A7J50_4254: Cbb3-type cytochrome c oxidase subunit [K00406]
  A7J50_4258: cytochrome CBB3 [K00406]
  A7J50_4257: Cytochrome c oxidase, cbb3-type, CcoQ subunit [K00407]
  A7J50_0849: Ubiquinol-cytochrome c reductase iron-sulfur subunit [K00411; EC 7.1.1.8]
  A7J50_0850: cytochrome [K00412]
  A7J50_0851: Ubiquinol-cytochrome c reductase [K00413]
  A7J50_0194: aminotransferase [K00507; EC 1.14.19.1]
  A7J50_5864: F0F1 ATP synthase subunit [K02108]
  A7J50_5862: F0F1 ATP synthase subunit [K02109]
  A7J50_5863: ATP synthase subunit c [K02110]
  A7J50_5860: ATP synthase subunit alpha [K02111; EC 7.1.2.2, 7.2.2.1]
  A7J50_5858: ATP synthase subunit beta [K02112; EC 7.1.2.2, 7.2.2.1]
  A7J50_5861: F0F1 ATP synthase subunit delta [K02113]
  A7J50_5857: ATP synthase F0F1 subunit epsilon [K02114]
  A7J50_5859: ATP synthase gamma chain [K02115]
  A7J50_0061: Cytochrome [K02258]
  A7J50_0060: cytochrome oxidase subunit I [K02274; EC 7.1.1.9]
  A7J50_0059: cytochrome B559 subunit alpha [K02275; EC 7.1.1.9]
  A7J50_0062: MFS transporter [K02276; EC 7.1.1.9]
  A7J50_4879: cytochrome O ubiquinol oxidase [K02299]
  A7J50_4878: Cytochrome [K02300]
  A7J50_0452: Lipopolysaccharide heptosyltransferase-1 [K02841; EC 2.4.99.23]
  A7J50_0451: ADP-heptose--LPS heptosyltransferase [K02843; EC 2.4.99.24]
  A7J50_0453: Lipopolysaccharide core biosynthesis protein [K02844; EC 2.4.1.-]
  A7J50_0454: Lipopolysaccharide core heptose(I) kinase [K02848; EC 2.7.1.235]
  A7J50_0941: cell division protein [K03587; EC 3.4.16.4]
  A7J50_5507: peptidoglycan transglycosylase [K03814; EC 2.4.99.28]
  A7J50_0789: FAD-dependent pyridine nucleotide-disulfide oxidoreductase [K03885; EC 1.6.5.9]
  A7J50_4971: penicillin-binding protein 1B [K05365; EC 2.4.99.28, 3.4.16.4]
  A7J50_0395: peptidase [K05366; EC 2.4.99.28, 3.4.16.4]
  A7J50_5850: penicillin-binding protein 1C [K05367; EC 2.4.99.28]
  A7J50_2075: Penicillin-binding protein 2 [K05515; EC 3.4.16.4]
  A7J50_5139: Putative penicillin-binding protein [K05515; EC 3.4.16.4]
  A7J50_5135: D-alanyl-D-alanine carboxypeptidase [K07258; EC 3.4.16.4]
  A7J50_1027: penicillin-binding protein [K07259; EC 3.4.16.4, 3.4.21.-]
  A7J50_4294: D-alanyl-D-alanine carboxypeptidase [K07259; EC 3.4.16.4, 3.4.21.-]
  A7J50_1635: calcium channel protein [K08738]
  A7J50_3635: L-ornithine 5-monooxygenase [K10531; EC 1.14.13.195, 1.14.13.196]
  A7J50_0150: membrane protein [K14340; EC 2.4.1.-]
  A7J50_4616: N-acylglucosamine 2-epimerase [K18479; EC 5.3.1.31]
  A7J50_5529: phosphorylcholine phosphatase [K21830; EC 3.1.3.75]

This pathway is Metabolic pathways - Pseudomonas antarctica.
KEGG pathway panr01100

[Modules complete in this genome]
  Valine/isoleucine biosynthesis, pyruvate => valine / 2-oxobutanoate => isoleucine (M00019)
  Serine biosynthesis, glycerate-3P => serine (M00020)
  Cysteine biosynthesis, serine => cysteine (M00021)
  Shikimate pathway, phosphoenolpyruvate + erythrose-4P => chorismate (M00022)
  Tryptophan biosynthesis, chorismate => tryptophan (M00023)
  Phenylalanine biosynthesis, chorismate => phenylpyruvate => phenylalanine (M00024)
  GABA (gamma-Aminobutyrate) shunt (M00027)
  Riboflavin biosynthesis, plants and bacteria, GTP => riboflavin/FMN/FAD (M00125)
  Tetrahydrofolate biosynthesis, GTP => THF (M00126)
  Histidine biosynthesis, PRPP => histidine (M00026)
  Ornithine biosynthesis, glutamate => ornithine (M00028)
  Pyrimidine degradation, uracil => beta-alanine, thymine => 3-aminoisobutanoate (M00046)
  De novo purine biosynthesis, PRPP + glutamine => IMP (M00048)
  Adenine ribonucleotide biosynthesis, IMP => ADP,ATP (M00049)
  Guanine ribonucleotide biosynthesis, IMP => GDP,GTP (M00050)
  Pyrimidine ribonucleotide biosynthesis, UMP => UDP/UTP,CDP/CTP (M00052)
  Cytochrome c oxidase, cbb3-type (M00156)
  Deoxyribonucleotide biosynthesis, ADP/GDP/CDP/UDP => dATP/dGTP/dCTP/dUTP (M00053)
  Leucine degradation, leucine => acetoacetate + acetyl-CoA (M00036)
  Tyrosine biosynthesis, chorismate => arogenate => tyrosine (M00040)
  beta-Oxidation, acyl-CoA synthesis (M00086)
  CMP-KDO biosynthesis, ribulose-5P => CMP-KDO (M00063)
  Cysteine biosynthesis, homocysteine + serine => cysteine (M00338)
  Tyrosine degradation, tyrosine => homogentisate (M00044)
  Histidine degradation, histidine => N-formiminoglutamate => glutamate (M00045)
  NADH:quinone oxidoreductase, prokaryotes (M00144)
  Succinate dehydrogenase, prokaryotes (M00149)
  Citrate cycle, first carbon oxidation, oxaloacetate => 2-oxoglutarate (M00010)
  Citrate cycle, second carbon oxidation, 2-oxoglutarate => oxaloacetate (M00011)
  Glycolysis, core module involving three-carbon compounds (M00002)
  Gluconeogenesis, oxaloacetate => fructose-6P (M00003)
  Pentose phosphate pathway (Pentose phosphate cycle) (M00004)
  PRPP biosynthesis, ribose-5P => PRPP (M00005)
  Pentose phosphate pathway, oxidative phase, glucose-6P => ribulose-5P (M00006)
  NAD biosynthesis, aspartate => quinolinate => NAD (M00115)
  Ubiquinone biosynthesis, prokaryotes, chorismate (+ polyprenyl-PP) => ubiquinol (M00117)
  Glutathione biosynthesis, glutamate => glutathione (M00118)
  Pentose phosphate pathway, non-oxidative phase, fructose-6P => ribose-5P (M00007)
  Entner-Doudoroff pathway, glucose-6P => glyceraldehyde-3P + pyruvate (M00008)
  Citrate cycle (TCA cycle, Krebs cycle) (M00009)
  Proline biosynthesis, glutamate => proline (M00015)
  Lysine biosynthesis, succinyl-DAP pathway, aspartate => lysine (M00016)
  Threonine biosynthesis, aspartate => homoserine => threonine (M00018)
  Coenzyme A biosynthesis, pantothenate => CoA (M00120)
  Heme biosynthesis, plants and bacteria, glutamate => heme (M00121)
  Cobalamin biosynthesis, cobyrinate a,c-diamide => cobalamin (M00122)
  Biotin biosynthesis, pimeloyl-ACP/CoA => biotin (M00123)
  Pyridoxal phosphate biosynthesis, erythrose-4P => pyridoxal-P (M00124)
  Assimilatory sulfate reduction, sulfate => H2S (M00176)
  Homoprotocatechuate degradation, homoprotocatechuate => 2-oxohept-3-enedioate (M00533)
  Cytochrome bc1 complex respiratory unit (M00151)
  Cytochrome c oxidase, prokaryotes (M00155)
  UDP-Glc biosynthesis, Glc => UDP-Glc (M00549)
  Galactonate degradation, De Ley-Doudoroff pathway, galactonate => glycerate-3P (M00552)
  Betaine biosynthesis, choline => betaine (M00555)
  Glycine cleavage system (M00621)
  Cytochrome o ubiquinol oxidase (M00417)
  Assimilatory nitrate reduction, nitrate => ammonia (M00531)
  Nicotinate degradation, nicotinate => fumarate (M00622)
  Anthranilate degradation, anthranilate => catechol (M00637)
  Catechol ortho-cleavage, catechol => 3-oxoadipate (M00568)
  Isoleucine biosynthesis, threonine => 2-oxobutanoate => isoleucine (M00570)
  F-type ATPase, prokaryotes and chloroplasts (M00157)
  Phosphate acetyltransferase-acetate kinase pathway, acetyl-CoA => acetate (M00579)
  Leucine biosynthesis, 2-oxoisovalerate => 2-oxoisocaproate (M00432)
  Fatty acid biosynthesis, initiation (M00082)
  Fatty acid biosynthesis, elongation (M00083)
  Pyruvate oxidation, pyruvate => acetyl-CoA (M00307)
  beta-Oxidation (M00087)
  Phosphatidylethanolamine (PE) biosynthesis, PA => PS => PE (M00093)
  Arginine biosynthesis, ornithine => arginine (M00844)
  Siroheme biosynthesis, glutamyl-tRNA => siroheme (M00846)
  dTDP-L-Rha biosynthesis, Glc-1P => dTDP-L-Rha (M00793)
  Arginine succinyltransferase pathway, arginine => glutamate (M00879)
  Lipoic acid biosynthesis, plants and bacteria, octanoyl-ACP => dihydrolipoyl-E2/H (M00881)
  Molybdenum cofactor biosynthesis, GTP => molybdenum cofactor (M00880)
  Pyrimidine deoxyribonucleotide biosynthesis, UDP => dTTP (M00938)
  Betaine degradation, bacteria, betaine => pyruvate (M00975)
  D-Arginine racemization, D-arginine => L-arginine (M00947)
  Hydroxyproline degradation, trans-4-hydroxy-L-proline => 2-oxoglutarate (M00948)
  Proline degradation, proline => glutamate (M00970)
  Lysine degradation, bacteria, L-lysine => glutarate => succinate/acetyl-CoA (M00957)
  Guanine ribonucleotide degradation, GMP => Urate (M00959)
  UDP-GlcNAc biosynthesis, prokaryotes, Fru-6P => UDP-GlcNAc (M00909)
  Adenine ribonucleotide degradation, AMP => Urate (M00958)
  UDP-MurNAc biosynthesis, Fru-6P => UDP-MurNAc (M00995)
  PreQ1 biosynthesis, GTP => 7-Aminomethyl-7-deazaguanine (M00988)
  UDP-QuiNAc biosynthesis, UDP-GlcNAc => UDP-QuiNAc (M01009)
  UDP-MurNAc biosynthesis, anhMurNAc => UDP-MurNAc (M00996)
  Methylcitrate cycle (M00982)
  GDP-Man biosynthesis, Fru-6P => GDP-Man (M01000)

[Related pathways]
  Glycolysis / Gluconeogenesis; Citrate cycle (TCA cycle); Pentose phosphate pathway; Pentose and glucuronate interconversions; Fructose and mannose metabolism; Galactose metabolism; Ascorbate and aldarate metabolism; Fatty acid biosynthesis; Fatty acid degradation; Ubiquinone and other terpenoid-quinone biosynthesis; Oxidative phosphorylation; Arginine biosynthesis; Purine metabolism; Pyrimidine metabolism; Alanine, aspartate and glutamate metabolism; Glycine, serine and threonine metabolism; Monobactam biosynthesis; Cysteine and methionine metabolism; Valine, leucine and isoleucine degradation; Valine, leucine and isoleucine biosynthesis; Lysine biosynthesis; Lysine degradation; Arginine and proline metabolism; Carbapenem biosynthesis; Histidine metabolism; Tyrosine metabolism; Phenylalanine metabolism; Chlorocyclohexane and chlorobenzene degradation; Benzoate degradation; Fluorobenzoate degradation; Tryptophan metabolism; Phenylalanine, tyrosine and tryptophan biosynthesis; Novobiocin biosynthesis; beta-Alanine metabolism; Taurine and hypotaurine metabolism; Phosphonate and phosphinate metabolism; Selenocompound metabolism; Cyanoamino acid metabolism; D-Amino acid metabolism; Glutathione metabolism; Starch and sucrose metabolism; Amino sugar and nucleotide sugar metabolism; Streptomycin biosynthesis; Polyketide sugar unit biosynthesis; Acarbose and validamycin biosynthesis; Lipopolysaccharide biosynthesis; O-Antigen nucleotide sugar biosynthesis; Exopolysaccharide biosynthesis; Peptidoglycan biosynthesis; Teichoic acid biosynthesis; Glycerolipid metabolism; Inositol phosphate metabolism; Glycerophospholipid metabolism; Ether lipid metabolism; alpha-Linolenic acid metabolism; Pyruvate metabolism; Toluene degradation; Chloroalkane and chloroalkene degradation; Naphthalene degradation; Aminobenzoate degradation; Glyoxylate and dicarboxylate metabolism; Nitrotoluene degradation; Propanoate metabolism; Styrene degradation; Butanoate metabolism; C5-Branched dibasic acid metabolism; One carbon pool by folate; Methane metabolism; Carbon fixation by Calvin cycle; Other carbon fixation pathways; Thiamine metabolism; Riboflavin metabolism; Vitamin B6 metabolism; Nicotinate and nicotinamide metabolism; Pantothenate and CoA biosynthesis; Biotin metabolism; Lipoic acid metabolism; Folate biosynthesis; Atrazine degradation; Porphyrin metabolism; Terpenoid backbone biosynthesis; Limonene degradation; Pinene, camphor and geraniol degradation; Nitrogen metabolism; Sulfur metabolism; Caprolactam degradation; Degradation of flavonoids; Biosynthesis of various plant secondary metabolites; Biosynthesis of unsaturated fatty acids; Biosynthesis of siderophore group nonribosomal peptides
